Lysine degradation - Aeromonas hydrophila ML09-119
KEGG pathway ahy00310
Organism: Aeromonas hydrophila ML09-119 (Prokaryotes > Bacteria > other Gammaproteobacteria > Aeromonas)
Projected from a reference pathway through KEGG orthologs, so not all of it need apply to this organism.
Class: Metabolism > Amino acid metabolism

Lysine degradation, bacteria, L-lysine => glutarate => succinate/acetyl-CoA (module M00957, partly present):
1. L-Lysine => 5-Aminopentanamide. Reaction R00449. No gene is listed for this step.
2. 5-Aminopentanamide => 5-Aminopentanoate. Reaction R02273. No gene is listed for this step.
3. 5-Aminopentanoate <=> 5-Oxopentanoate. 5-Aminopentanoate + 2-Oxoglutarate <=> 5-Oxopentanoate + L-Glutamate (R02274, EC 2.6.1.48). Catalysed by 4-aminobutyrate aminotransferase / (S)-3-amino-2-methylpropionate transaminase / 5-aminovalerate transaminase: AHML_16190.
4. 5-Oxopentanoate <=> Glutarate. 5-Oxopentanoate + NAD+ + H2O <=> Glutarate + NADH + H+ (R02401, EC 1.2.1.20). Catalysed by succinate-semialdehyde dehydrogenase / glutarate-semialdehyde dehydrogenase: AHML_16185.
5. Glutarate + 2-Oxoglutarate => (S)-2-Hydroxyglutarate + Succinate. Reaction R12216. No gene is listed for this step.
6. (S)-2-Hydroxyglutarate => 2-Oxoglutarate. Reaction R12217. No gene is listed for this step.
7. From the product of step 4: Glutarate => Glutaryl-CoA. Glutarate + Succinyl-CoA <=> Glutaryl-CoA + Succinate (R13035, EC 2.8.3.-). Catalysed by glutaryl-CoA transferase: AHML_06610.
8. Glutaryl-CoA => Crotonoyl-CoA. Glutaryl-CoA + Electron-transferring flavoprotein <=> Crotonoyl-CoA + Reduced electron-transferring flavoprotein + CO2 (R02488, EC 1.3.8.6). Catalysed by glutaryl-CoA dehydrogenase: AHML_06605.
9. Crotonoyl-CoA => (S)-3-Hydroxybutanoyl-CoA. (S)-3-Hydroxybutanoyl-CoA <=> Crotonoyl-CoA + H2O (R03026, EC 4.2.1.17). Catalysed by 3-hydroxyacyl-CoA dehydrogenase / enoyl-CoA hydratase / 3-hydroxybutyryl-CoA epimerase: fadJ (AHML_12260); 3-hydroxyacyl-CoA dehydrogenase / enoyl-CoA hydratase / 3-hydroxybutyryl-CoA epimerase / enoyl-CoA isomerase: fadB (AHML_00740).
10. (S)-3-Hydroxybutanoyl-CoA <=> Acetoacetyl-CoA. (S)-3-Hydroxybutanoyl-CoA + NAD+ <=> Acetoacetyl-CoA + NADH + H+ (R01975, EC 1.1.1.35). Catalysed by 3-hydroxyacyl-CoA dehydrogenase / enoyl-CoA hydratase / 3-hydroxybutyryl-CoA epimerase: fadJ; 3-hydroxyacyl-CoA dehydrogenase / enoyl-CoA hydratase / 3-hydroxybutyryl-CoA epimerase / enoyl-CoA isomerase: fadB.
11. Acetoacetyl-CoA => Acetyl-CoA. 2 Acetyl-CoA <=> CoA + Acetoacetyl-CoA (R00238, EC 2.3.1.9). Catalysed by acetyl-CoA C-acetyltransferase: AHML_12330.

Lysine degradation, bacteria, L-lysine => succinate (module M00956, partly present):
1. L-Lysine => Cadaverine. L-Lysine <=> Cadaverine + CO2 (R00462, EC 4.1.1.18). Catalysed by lysine decarboxylase: AHML_06345.
2. Cadaverine => 5-Aminopentanal. Reaction R12214. No gene is listed for this step.
3. 5-Aminopentanal => 5-Aminopentanoate. 5-Aminopentanal + NAD+ + H2O <=> 5-Aminopentanoate + NADH + H+ (R12215, EC 1.2.1.19). Catalysed by aminobutyraldehyde dehydrogenase: AHML_20245.
4. 5-Aminopentanoate <=> 5-Oxopentanoate. Reaction R02274 (AHML_16190), as in step 3 of module M00957.
5. 5-Oxopentanoate <=> Glutarate. Reaction R02401 (AHML_16185), as in step 4 of module M00957.
6. Glutarate + 2-Oxoglutarate => (S)-2-Hydroxyglutarate + Succinate. Reaction R12216. No gene is listed for this step.
7. (S)-2-Hydroxyglutarate => 2-Oxoglutarate. Reaction R12217. No gene is listed for this step.

Further reactions:
  L-Lysine <=> D-Lysine (R00460, EC 5.1.1.10). Catalysed by amino-acid racemase: AHML_18990; amino-acid racemase: AHML_13840.
  (R)-2-Hydroxyglutarate <=> 2-Oxoglutarate (R13036, EC 1.1.-.-). Catalysed by (R)-2-hydroxyglutarate dehydrogenase: AHML_14050.
  [Dihydrolipoyllysine-residue succinyltransferase] S-glutaryldihydrolipoyllysine => Glutaryl-CoA. Glutaryl-CoA + Enzyme N6-(dihydrolipoyl)lysine <=> CoA + [Dihydrolipoyllysine-residue succinyltransferase] S-glutaryldihydrolipoyllysine (R02571, EC 2.3.1.61). Catalysed by 2-oxoglutarate dehydrogenase E2 component (dihydrolipoamide succinyltransferase): AHML_10420.
  Enzyme N6-(dihydrolipoyl)lysine => Enzyme N6-(lipoyl)lysine. Enzyme N6-(dihydrolipoyl)lysine + NAD+ <=> Enzyme N6-(lipoyl)lysine + NADH + H+ (R07618, EC 1.8.1.4). Catalysed by dihydrolipoyl dehydrogenase: AHML_20460.
